model_with_databases_subs (diCenzo-Lab/011_2023_Soybean_FBA): Phenylpropanoid biosynthesis rn01100 Metabolic pathways rn01110 Biosynthesis of secondary metabolites MODULE M00039 Monolignol biosynthesis, phenylalanine/tyrosine => monolignol
Organism: an organism or community that the file does not name
10 reactions and 2 genes.

1. Leave R RXN-1143 c (Leave_MNXR110363_c)
   Leave_5-HYDROXY-CONIFERALDEHYDE + Leave_S-ADENOSYLMETHIONINE => Leave_ADENOSYL-HOMO-CYS + Leave_PROTON + Leave_SINAPALDEHYDE  (cytosol)

2. Leave R RXN-1101 c (Leave_MNXR107089_c)
   Leave_NADPH + Leave_P-COUMAROYL-COA + Leave_PROTON => Leave_CO-A + Leave_COUMARALDEHYDE + Leave_NADP  (cytosol)

3. Leave R RXN-1102 c (Leave_MNXR111074_c)
   Leave_COUMARALDEHYDE + Leave_NADPH + Leave_PROTON => Leave_COUMARYL-ALCOHOL + Leave_NADP  (cytosol)

4. Leave R RXN-1106 c (Leave_MNXR107366_c)
   Leave_FERULOYL-COA + Leave_NADPH + Leave_PROTON => Leave_CO-A + Leave_CONIFERYL-ALDEHYDE + Leave_NADP  (cytosol)
   Genes: Leave_GN7V-64188

5. Leave R RXN-1125 c (Leave_MNXR108526_c)
   Leave_NADPH + Leave_PROTON + Leave_SINAPALDEHYDE => Leave_NADP + Leave_SINAPYL-ALCOHOL  (cytosol)

6. Root R RXN-1143 c (Root_MNXR110363_c)
   Root_5-HYDROXY-CONIFERALDEHYDE + Root_S-ADENOSYLMETHIONINE => Root_ADENOSYL-HOMO-CYS + Root_PROTON + Root_SINAPALDEHYDE  (cytosol)

7. Root R RXN-1101 c (Root_MNXR107089_c)
   Root_NADPH + Root_P-COUMAROYL-COA + Root_PROTON => Root_CO-A + Root_COUMARALDEHYDE + Root_NADP  (cytosol)

8. Root R RXN-1102 c (Root_MNXR111074_c)
   Root_COUMARALDEHYDE + Root_NADPH + Root_PROTON => Root_COUMARYL-ALCOHOL + Root_NADP  (cytosol)

9. Root R RXN-1106 c (Root_MNXR107366_c)
   Root_FERULOYL-COA + Root_NADPH + Root_PROTON => Root_CO-A + Root_CONIFERYL-ALDEHYDE + Root_NADP  (cytosol)
   Genes: Root_GN7V-64188

10. Root R RXN-1125 c (Root_MNXR108526_c)
   Root_NADPH + Root_PROTON + Root_SINAPALDEHYDE => Root_NADP + Root_SINAPYL-ALCOHOL  (cytosol)

Genes: Leave_GN7V-64188, Root_GN7V-64188